Cardiolipin Biosynthesis CL(12:0/12:0/15:0/29:0) (SMP0005136, PW005934)

Organism: Saccharomyces cerevisiae
Category: Metabolic

Description:
The biosynthesis of cardiolipin (CL) begins in the endoplasmic reticulum. Glycerone phosphate interacts with an NADPH resulting in the release of NADP and glycerol 3-phosphate. Glycerol 3-phosphate reacts with glycerol-3-phosphate O-acyltransferase resulting in the release of 1-acyl-sn-glycerol 3-phosphate (lysophosphatidic acid or LysoPA). The resulting compound reacts with an acyl-CoA via lysophosphatidate acyltransferase, resulting in the release of a phosphatidic acid (PA or 1,2-diacyl-sn-glycerol 3-phosphate). Phosphatidic acid is transported to the mitochondrial outer membrane. Once in, it gets transported into the mitochondrial inner membrane. The phosphatidic acid reacts with cytidine triphosphate through a phosphatidate cytidyltransferase resulting in the release of a CDP-diacylglycerol (CDP-DG). The resulting compound reacts with a glycerol 3-phosphate through a CDP-diacylglycerol-glycerol-3-phosphate 3-phosphatidyltransferase resulting in the release of cytidine monophosphate and phosphatidylglycerophosphate (PGP). PGP reacts with phosphatidylglycerophosphatase GEP4 resulting in the release of phosphatidylglycerol (PG). PG reacts with a CDP-DG through a cardiolipin synthase resulting in the release of CL and cytidine monophosphate. Cardiolipin remodelling begins with the removal of an acyl chain to form 1-monolysocardiolipin (1-MLCL) via the lipase Cld1p. This is followed by the enzyme Taz1p transferring an acyl chain from a phospholipid (e.g. phosphatidylcholine) to reform cardiolipin.

Steps:
1. Hydrogen Ion + Glycerone phosphate + NADPH => NADP + Glycerol 3-phosphate
2. (2E)-Hexadecenoyl-CoA + Glycerol 3-phosphate => Coenzyme A + 1-palmitoylglycerol 3-phosphate; catalyst: Glycerol-3-phosphate O-acyltransferase (GPT2, SCT1)
3. Palmityl-CoA + 1-palmitoylglycerol 3-phosphate => Coenzyme A + PA(12:0/12:0); catalyst: oleoyl-CoA: lysophosphatidate acyltransferase (LOA1, ALE1, TGL4, SLC1, TGL5)
4. Transport: PA(12:0/12:0) [Endoplasmic Reticulum] => PA(12:0/12:0) [Mitochondrial Outer Membrane]; transporter: ERMES COMPLEX (MMM1, MDM12, MDM10, MDM34)
5. Transport: PA(12:0/12:0) [Mitochondrial Outer Membrane] => PA(12:0/12:0) [Inner Membrane]; transporter: Ups1/Mdm35p heterodimer (UPS1, MDM35)
6. Cytidine triphosphate + Hydrogen Ion + PA(12:0/12:0) => CDP-DG(12:0/12:0) + Pyrophosphate; catalyst: Phosphatidate cytidylyltransferase (CDS1, TAM41); EC 2.7.7.41
7. CDP-DG(12:0/12:0) + Glycerol 3-phosphate => Cytidine monophosphate + PGP(12:0/12:0) + Hydrogen Ion; catalyst: CDP-diacylglycerol--glycerol-3-phosphate 3-phosphatidyltransferase (PGS1); EC 2.7.8.5
8. Water + PGP(12:0/12:0) => PG(12:0/12:0) + Phosphate; catalyst: Phosphatidylglycerophosphatase GEP4, mitochondrial (GEP4); EC 3.1.3.27
9. PG(12:0/12:0) + CDP-DG(15:0/29:0) => Cytidine monophosphate + CL(12:0/12:0/15:0/29:0) + Hydrogen Ion; catalyst: Cardiolipin synthase (CMP-forming) (CRD1); EC 2.7.8.41
10. CL(12:0/12:0/15:0/29:0) => CL(12:0/12:0/15:0/29:0) (the change is not specified)
11. CL(12:0/12:0/15:0/29:0) => 1-MLCL(0:0/12:0/15:0/29:0); catalyst: lipase Cldp1 (CENPK1137D_3078)
12. 1-MLCL(0:0/12:0/15:0/29:0) => 2-MLCL(12:0/15:0/29:0/0:0)
13. 2-MLCL(12:0/15:0/29:0/0:0) => 2-MLCL(12:0/15:0/29:0/0:0) (the change is not specified)
14. 2-MLCL(12:0/15:0/29:0/0:0) => CL(12:0/12:0/15:0/29:0); catalyst: transacylase Taz1p (CENPK1137D_1833)

Proteins:
Glycerol-3-phosphate O-acyltransferase 2 (GPT2, P36148); Glycerol-3-phosphate O-acyltransferase 1 (SCT1, P32784); acyl-CoA:lyso-phospholipid acyltransferase (ALE1, Q08548); Probable 1-acyl-sn-glycerol-3-phosphate acyltransferase (SLC1, P33333); Lipase 4 (TGL4, P36165); Lysophosphatidic acid:oleoyl-CoA acyltransferase 1 (LOA1, Q06508); Lipase 5 (TGL5, Q12043); CDP-diacylglycerol--glycerol-3-phosphate 3-phosphatidyltransferase (PGS1, P25578); Phosphatidate cytidylyltransferase, mitochondrial (TAM41, P53230); Phosphatidylglycerophosphatase GEP4, mitochondrial (GEP4, P38812); Protein UPS1, mitochondrial (UPS1, Q05776); Mitochondrial distribution and morphology protein 34 (MDM34, P53083); Phosphatidate cytidylyltransferase (CDS1, P38221); Mitochondrial distribution and morphology protein 35 (MDM35, O60200); Maintenance of mitochondrial morphology protein 1 (MMM1, P41800); Mitochondrial distribution and morphology protein 10 (MDM10, P18409); Mitochondrial distribution and morphology protein 12 (MDM12, Q92328); Cardiolipin synthase (CMP-forming) (CRD1, Q07560); lipase Cldp1 (CENPK1137D_3078, N1P9W4); transacylase Taz1p (CENPK1137D_1833, N1NWI7)

Metabolites:
(2E)-Hexadecenoyl-CoA; 1-MLCL(0:0/12:0/15:0/29:0); 1-palmitoylglycerol 3-phosphate; 2-MLCL(12:0/15:0/29:0/0:0); CDP-DG(12:0/12:0); CDP-DG(15:0/29:0); CL(12:0/12:0/15:0/29:0); Coenzyme A; Cytidine monophosphate; Cytidine triphosphate; Glycerol 3-phosphate; Glycerone phosphate; Hydrogen Ion; NADP; NADPH; PA(12:0/12:0); PG(12:0/12:0); PGP(12:0/12:0); Palmityl-CoA; Phosphate; Pyrophosphate; Water